Purine catabolism in Escherichia coli P0305260 5
Subsystem of AGORA2 Escherichia coli P0305260 5, a genome-scale metabolic model of Escherichia coli P0305260 5, version 2.01. It holds 14 reactions and 16 genes.

- 5-amino-1-(5-phospho-D-ribosyl)imidazole-4-carboxylate + H+ -> 5-amino-1-(5-phospho-D-ribosyl)imidazole + CO2 in the cytosol. 5aizc decarboxylase (EC 4.1.1.21), encoded by (ECP03052605_RS03035 and ECP03052605_RS03040) or ECP03052605_RS03035 or ECP03052605_RS03040.
- Adenosine + H2O + H+ -> Inosine + Ammonium in the cytosol. Adenosine Deaminase (EC 3.5.4.4), encoded by ECP03052605_RS08915.
- Inosine + phosphate <-> Hypoxanthine + alpha-D-Ribose 1-phosphate in the cytosol. Purine-Nucleoside Phosphorylase (Inosine) (EC 2.4.2.1, 2.4.2.15), encoded by ECP03052605_RS23545 or ECP03052605_RS13190.
- Deoxyinosine + phosphate <-> 2-Deoxy-D-ribose 1-phosphate + Hypoxanthine in the cytosol. Purine-Nucleoside Phosphorylase (Deoxyinosine) (EC 2.4.2.1, 2.4.2.4), encoded by ECP03052605_RS23545 or ECP03052605_RS13190.
- 2-deoxyadenosine + phosphate <-> 2-Deoxy-D-ribose 1-phosphate + Adenine in the cytosol. Purine-Nucleoside Phosphorylase (Deoxyadenosine) (EC 2.4.2.1), encoded by ECP03052605_RS23545 or ECP03052605_RS13190.
- Deoxyguanosine + phosphate <-> 2-Deoxy-D-ribose 1-phosphate + Guanine in the cytosol. Purine-Nucleoside Phosphorylase (Deoxyguanosine) (EC 2.4.2.1, 2.4.2.4), encoded by ECP03052605_RS23545 or ECP03052605_RS13190.
- Guanosine + phosphate <-> Guanine + alpha-D-Ribose 1-phosphate in the cytosol. Purine-Nucleoside Phosphorylase (Guanosine) (EC 2.4.2.1, 2.4.2.15), encoded by ECP03052605_RS23545 or ECP03052605_RS13190.
- Adenosine + H2O -> Adenine + D-ribose in the cytosol. adenosine hydrolase (EC 3.2.2.8), encoded by ECP03052605_RS00080 or ECP03052605_RS11935.
- Allantoin + H2O -> allantoate + H+ in the cytosol. allantoinase (EC 3.5.2.5), encoded by ECP03052605_RS02985.
- H2O + IMP -> Inosine + phosphate in the cytosol. 5-Nucleotidase (IMP) (EC 3.1.3.5, 3.1.3.99), encoded by ECP03052605_RS02835.
- NAD+ + (-)-Ureidoglycolate -> H+ + NADH + Oxalureate in the cytosol. ureidoglycolate dehydrogenase (EC 1.1.1.154), encoded by ECP03052605_RS03010.
- NADP+ + (-)-Ureidoglycolate <-> H+ + NADPH + Oxalureate in the cytosol. (S)-urdglyc[c]:nad[c]P+ oxidoreductase (EC 1.1.1.154), encoded by ECP03052605_RS03010.
- Diphosphate + Xanthosine 5-phosphate <-> 5-Phospho-alpha-D-ribose 1-diphosphate + Xanthine in the cytosol. Xanthine phosphoribosyltransferase, reversible (EC 2.4.2.22, 2.4.2.8), encoded by ECP03052605_RS00580 or ECP03052605_RS01490.
- H2O + NAD+ + Xanthine -> H+ + NADH + Urate in the cytosol. Xanthine:NAD+ Oxidoreductase (EC 1.17.1.4), encoded by ECP03052605_RS01815 or (ECP03052605_RS15390 and ECP03052605_RS15400 and ECP03052605_RS15395).

Genes: ECP03052605_RS03035, ECP03052605_RS03040, ECP03052605_RS08915, ECP03052605_RS00080, ECP03052605_RS11935, ECP03052605_RS02985, ECP03052605_RS02835, ECP03052605_RS23545, ECP03052605_RS13190, ECP03052605_RS03010, ECP03052605_RS00580, ECP03052605_RS01490, ECP03052605_RS01815, ECP03052605_RS15390, ECP03052605_RS15400, ECP03052605_RS15395